Reactions with no subsystem in an organism or community that the file does not name (part 4 of 6)
Subsystem of Methylocystis (asaldivar93/cobra), a genome-scale metabolic model of an organism or community that the file does not name. It holds 1070 reactions and 2517 genes.

- 2E-5Z-tetradeca-2-5-dienoyl-ACPs + Nicotinamide adenine dinucleotide - reduced + PROTON <-> 5Z-tetradec-5-enoyl-ACPs + Nicotinamide adenine dinucleotide in the cytosol. _RXN_16620, encoded by G-44014.
- Cis-delta-3-decenoyl-ACPs + Malonyl-[acyl-carrier protein] + PROTON <-> a (5Z)-3-oxo-dodec-5-enoyl-[acp] + Acyl carrier protein + CO2 in the cytosol. _RXN0_2141, encoded by G-44022 or HP0558 or EG10274.
- a trans-keto-C61-meroacyl-[acp] + ATP + H2O <-> CPD1G-408 + Diphosphate + Acyl carrier protein in the cytosol. _RXN1G_4143, encoded by G185E-8097.
- a cis-keto-C60-meroacyl-[acp] + ATP + H2O <-> CPD1G-360 + Diphosphate + Acyl carrier protein in the cytosol. _RXN1G_4142, encoded by G185E-8097.
- a trans-methoxy-C60-meroacyl-[acp] + ATP + H2O <-> CPD1G-252 + Diphosphate + Acyl carrier protein in the cytosol. _RXN1G_4141, encoded by G185E-8097.
- a cis-methoxy-C59-meroacyl-[acp] + ATP + H2O <-> CPD1G-204 + Diphosphate + Acyl carrier protein in the cytosol. _RXN1G_4140, encoded by G185E-8097.
- a C52-alpha-meroacyl-[acp] + ATP + H2O <-> CPD1G-124 + Diphosphate + Acyl carrier protein in the cytosol. _RXN1G_3993, encoded by G185E-8097.
- a cis,cis-delta19-37-C56:2-[acp] + Malonyl-[acyl-carrier protein] + PROTON <-> a cis,cis-delta21,39-3-oxo-C58:2-[acp] + Acyl carrier protein + CO2 in the cytosol. _RXN1G_582, encoded by G185E-6462.
- a cis,cis-delta17,35-C54:2-[acp] + Malonyl-[acyl-carrier protein] + PROTON <-> a cis,cis-delta19,37-3-oxo-C56:2-[acp] + Acyl carrier protein + CO2 in the cytosol. _RXN1G_374, encoded by G185E-6462.
- a cis,cis-delta13,31-C50:2-[acp] + Malonyl-[acyl-carrier protein] + PROTON <-> a cis,cis-delta15,33-3-oxo-C52:2-[acp] + Acyl carrier protein + CO2 in the cytosol. _RXN1G_1212, encoded by G185E-6462.
- a cis,cis-delta11,29-C48:2-[acp] + Malonyl-[acyl-carrier protein] + PROTON <-> a cis,cis-delta13,31-3-oxo-C50:2-[acp] + Acyl carrier protein + CO2 in the cytosol. _RXN1G_1015, encoded by G185E-6462.
- a cis,cis-delta9,27-C46:2-[acp] + Malonyl-[acyl-carrier protein] + PROTON <-> a cis,cis-delta11,29-3-oxo-C48:2-[acp] + Acyl carrier protein + CO2 in the cytosol. _RXN1G_818, encoded by G185E-6462.
- a cis,cis-delta7,25-C44:2-[acp] + Malonyl-[acyl-carrier protein] + PROTON <-> a cis,cis-delta9,27-3-oxo-C46:2-[acp] + Acyl carrier protein + CO2 in the cytosol. _RXN1G_557, encoded by G185E-6462.
- a cis,cis-delta5,23-C42:2-[acp] + Malonyl-[acyl-carrier protein] + PROTON <-> a cis,cis-delta7,25-3-oxo-C44:2-[acp] + Acyl carrier protein + CO2 in the cytosol. _RXN1G_334, encoded by G185E-6462.
- a cis,cis-delta3,21-C40:2-[acp] + Malonyl-[acyl-carrier protein] + PROTON <-> a cis,cis-delta5,23-3-oxo-C42:2-[acp] + Acyl carrier protein + CO2 in the cytosol. _RXN1G_79, encoded by G185E-6462.
- a cis,cis-delta17,29-C48:2-[acp] + Malonyl-[acyl-carrier protein] + PROTON <-> a cis,cis-delta19,31-3-oxo-C50:2-[acp] + Acyl carrier protein + CO2 in the cytosol. _RXN1G_883, encoded by G185E-6462.
- a cis,cis-delta15,27-C46:2-[acp] + Malonyl-[acyl-carrier protein] + PROTON <-> a cis,cis-delta17,29-3-oxo-C48:2-[acp] + Acyl carrier protein + CO2 in the cytosol. _RXN1G_660, encoded by G185E-6462.
- a cis,cis-delta13,25-C44:2-[acp] + Malonyl-[acyl-carrier protein] + PROTON <-> a cis,cis-delta15,27-3-oxo-C46:2-[acp] + Acyl carrier protein + CO2 in the cytosol. _RXN1G_424, encoded by G185E-6462.
- a cis,cis-delta11,23-C42:2-[acp] + Malonyl-[acyl-carrier protein] + PROTON <-> a cis,cis-delta13,25-3-oxo-C44:2-[acp] + Acyl carrier protein + CO2 in the cytosol. _RXN1G_32, encoded by G185E-6462.
- a cis,cis-delta9,21-C40:2-[acp] + Malonyl-[acyl-carrier protein] + PROTON <-> a cis,cis-delta11,23-3-oxo-C42:2-[acp] + Acyl carrier protein + CO2 in the cytosol. _RXN1G_580, encoded by G185E-6462.
- a cis,cis-delta7,19-C38:2-[acp] + Malonyl-[acyl-carrier protein] + PROTON <-> a cis,cis-delta9,21-3-oxo-C40:2-[acp] + Acyl carrier protein + CO2 in the cytosol. _RXN1G_172, encoded by G185E-6462.
- a cis,cis-delta5,17-C36:2-[acp] + Malonyl-[acyl-carrier protein] + PROTON <-> a cis,cis-delta7,19-3-oxo-C38:2-[acp] + Acyl carrier protein + CO2 in the cytosol. _RXN1G_89, encoded by G185E-6462.
- a cis,cis-delta3,15-C34:2-[acp] + Malonyl-[acyl-carrier protein] + PROTON <-> a cis,cis-delta5,17-3-oxo-C36:2-[acp] + Acyl carrier protein + CO2 in the cytosol. _RXN1G_202, encoded by G185E-6462.
- a cis-delta19-C38:1-[acp] + Malonyl-[acyl-carrier protein] + PROTON <-> a cis-delta21-3-oxo-C40:1-[acp] + Acyl carrier protein + CO2 in the cytosol. _RXN1G_132, encoded by G185E-6461.
- a cis-delta17-C36:1-[acp] + Malonyl-[acyl-carrier protein] + PROTON <-> a cis-delta19-3-oxo-C38:1-[acp] + Acyl carrier protein + CO2 in the cytosol. _RXN1G_1003, encoded by G185E-6461.
- a cis-delta15-C34:1-[acp] + Malonyl-[acyl-carrier protein] + PROTON <-> a cis-delta17-3-oxo-C36:1-[acp] + Acyl carrier protein + CO2 in the cytosol. _RXN1G_840, encoded by G185E-6461.
- a cis-delta13-C32:1-[acp] + Malonyl-[acyl-carrier protein] + PROTON <-> a cis-delta15-3-oxo-C34:1-[acp] + Acyl carrier protein + CO2 in the cytosol. _RXN1G_324, encoded by G185E-6461.
- a cis-delta11-C30:1-[acp] + Malonyl-[acyl-carrier protein] + PROTON <-> a cis-delta13-3-oxo-C32:1-[acp] + Acyl carrier protein + CO2 in the cytosol. _RXN1G_236, encoded by G185E-6461.
- a cis-delta9-C28:1-[acp] + Malonyl-[acyl-carrier protein] + PROTON <-> a cis-delta11-3-oxo-C30:1-[acp] + Acyl carrier protein + CO2 in the cytosol. _RXN1G_138, encoded by G185E-6461.
- a cis-delta7-C26:1-[acp] + Malonyl-[acyl-carrier protein] + PROTON <-> a cis-delta9-3-oxo-C28:1-[acp] + Acyl carrier protein + CO2 in the cytosol. _RXN1G_218, encoded by G185E-6461.
- a cis-delta5-C24:1-[acp] + Malonyl-[acyl-carrier protein] + PROTON <-> a cis-delta7-3-oxo-C26:1-[acp] + Acyl carrier protein + CO2 in the cytosol. _RXN1G_306, encoded by G185E-6461.
- Malonyl-CoA + Acyl carrier protein <-> Coenzyme A + Malonyl-[acyl-carrier protein] in the cytosol. _MALONYL_COA_ACP_TRANSACYL_RXN, encoded by G-8321 or G185E-6458 or YOR221C or HS02028 or G-58735 or EG11317.
- Saturated-Fatty-Acyl-ACPs + Malonyl-[acyl-carrier protein] + PROTON -> 3-oxoacyl-[acyl-carrier-protein] + CO2 + Acyl carrier protein in the cytosol. _3_OXOACYL_ACP_SYNTH_RXN, encoded by AT5G46290 or EG10274 or EG12606. Closed in the default model.
- 3-oxoacyl-[acyl-carrier-protein] + Nicotinamide adenine dinucleotide phosphate - reduced + PROTON <-> (3R)-3-Hydroxyacyl-[acyl-carrier protein] + Nicotinamide adenine dinucleotide phosphate in the cytosol. _3_OXOACYL_ACP_REDUCT_RXN, encoded by AT1G24360 or G-12256 or YKL055C or EG11318.
- (3R)-3-Hydroxyacyl-[acyl-carrier protein] <-> trans-2,3-Dehydroacyl-[acyl-carrier protein] + H2O in the cytosol. _3_HYDROXYDECANOYL_ACP_DEHYDR_RXN, encoded by G66-33210 or G3O-31118 or EG11284 or EG10273.
- trans-2,3-Dehydroacyl-[acyl-carrier protein] + Nicotinamide adenine dinucleotide - reduced + PROTON <-> Saturated-Fatty-Acyl-ACPs + Nicotinamide adenine dinucleotide in the cytosol. _ENOYL_ACP_REDUCT_NADH_RXN, encoded by G-10792 or G-15302 or G-15301 or EG11528.
- Nicotinamide adenine dinucleotide phosphate - reduced + trans-2,3-Dehydroacyl-[acyl-carrier protein] + PROTON <-> Saturated-Fatty-Acyl-ACPs + Nicotinamide adenine dinucleotide phosphate in the cytosol. _ENOYL_ACP_REDUCT_NADPH_RXN, encoded by BSU08650 or G3O-29006 or EG11528.
- a cis,cis-delta15,33-C52:2-[acp] + Malonyl-[acyl-carrier protein] + PROTON -> a cis,cis-delta17,35-3-oxo-C54:2-[acp] + Acyl carrier protein + CO2 in the cytosol. _RXN1G_94, encoded by G185E-6462.
- a cis,cis-delta17,35-3-oxo-C54:2-[acp] + Nicotinamide adenine dinucleotide phosphate - reduced + PROTON <-> a cis,cis-delta 17,35-3-hydroxy-C54:2-[acyl-carrier-protein] + Nicotinamide adenine dinucleotide phosphate in the cytosol. _RXN1G_184, encoded by G185E-5667.
- a cis,cis-delta 17,35-3-hydroxy-C54:2-[acyl-carrier-protein] <-> a trans-delta2-cis,cis-delta17,35-C54:3-[acp] + H2O in the cytosol. _RXN1G_220, encoded by G185E-4779 or G185E-4778.
- a trans-delta2-cis,cis-delta17,35-C54:3-[acp] + Nicotinamide adenine dinucleotide - reduced + PROTON <-> a cis,cis-delta17,35-C54:2-[acp] + Nicotinamide adenine dinucleotide in the cytosol. _RXN1G_276, encoded by G185E-5668.
- Acetyl-CoA + Malonyl-[acyl-carrier protein] + PROTON <-> an acetoacetyl-[acp] + Coenzyme A + CO2 in the cytosol. _231180_RXN, encoded by G-8322 or G185E-6762 or G-15300 or EG10277.
- a cis-delta7-3-oxo-C26:1-[acp] + Nicotinamide adenine dinucleotide phosphate - reduced + PROTON <-> a cis-delta7-3-hydroxyC26:1-[acp] + Nicotinamide adenine dinucleotide phosphate in the cytosol. _RXN1G_364, encoded by G185E-5667.
- a cis-delta7-3-hydroxyC26:1-[acp] <-> a trans-delta2-cis-delta7-C26:2-[acp] + H2O in the cytosol. _RXN1G_420, encoded by G185E-4778 or G185E-4777.
- a trans-delta2-cis-delta7-C26:2-[acp] + Nicotinamide adenine dinucleotide - reduced + PROTON <-> a cis-delta7-C26:1-[acp] + Nicotinamide adenine dinucleotide in the cytosol. _RXN1G_37, encoded by G185E-5668.
- a cis-delta9-3-oxo-C28:1-[acp] + Nicotinamide adenine dinucleotide phosphate - reduced + PROTON <-> a cis-delta9-3-hydroxyC28:1-[acp] + Nicotinamide adenine dinucleotide phosphate in the cytosol. _RXN1G_240, encoded by G185E-5667.
- a cis-delta9-3-hydroxyC28:1-[acp] <-> a trans-delta2-cis-delta9-C28:2-[acp] + H2O in the cytosol. _RXN1G_266, encoded by G185E-4778 or G185E-4777.
- a trans-delta2-cis-delta9-C28:2-[acp] + Nicotinamide adenine dinucleotide - reduced + PROTON <-> a cis-delta9-C28:1-[acp] + Nicotinamide adenine dinucleotide in the cytosol. _RXN1G_285, encoded by G185E-5668.
- a cis-delta11-3-oxo-C30:1-[acp] + Nicotinamide adenine dinucleotide phosphate - reduced + PROTON <-> a cis-delta11-3-hydroxyC30:1-[acp] + Nicotinamide adenine dinucleotide phosphate in the cytosol. _RXN1G_163, encoded by G185E-5667.
- a cis-delta11-3-hydroxyC30:1-[acp] <-> a trans-delta2-cis-delta11-C30:2-[acp] + H2O in the cytosol. _RXN1G_188, encoded by G185E-4778 or G185E-4777.
- a trans-delta2-cis-delta11-C30:2-[acp] + Nicotinamide adenine dinucleotide - reduced + PROTON <-> a cis-delta11-C30:1-[acp] + Nicotinamide adenine dinucleotide in the cytosol. _RXN1G_210, encoded by G185E-5668.
- a cis-delta13-3-oxo-C32:1-[acp] + Nicotinamide adenine dinucleotide phosphate - reduced + PROTON <-> a cis-delta13-3-hydroxyC32:1-[acp] + Nicotinamide adenine dinucleotide phosphate in the cytosol. _RXN1G_260, encoded by G185E-5667.
- a cis-delta13-3-hydroxyC32:1-[acp] <-> a trans-delta2-cis-delta13-C32:2-[acp] + H2O in the cytosol. _RXN1G_279, encoded by G185E-4778 or G185E-4777.
- a trans-delta2-cis-delta13-C32:2-[acp] + Nicotinamide adenine dinucleotide - reduced + PROTON <-> a cis-delta13-C32:1-[acp] + Nicotinamide adenine dinucleotide in the cytosol. _RXN1G_299, encoded by G185E-5668.
- a cis-delta15-3-oxo-C34:1-[acp] + Nicotinamide adenine dinucleotide phosphate - reduced + PROTON <-> a cis-delta15-3-hydroxyC34:1-[acp] + Nicotinamide adenine dinucleotide phosphate in the cytosol. _RXN1G_358, encoded by G185E-5667.
- a cis-delta15-3-hydroxyC34:1-[acp] <-> a trans-delta2-cis-delta15-C34:2-[acp] + H2O in the cytosol. _RXN1G_377, encoded by G185E-4778 or G185E-4777.
- a trans-delta2-cis-delta15-C34:2-[acp] <-> a cis,cis-delta3,15-C34:2-[acp] in the cytosol. _RXN1G_674, encoded by G185E-5308 or G185E-5309.
- a trans-delta2-cis-delta15-C34:2-[acp] + Nicotinamide adenine dinucleotide - reduced + PROTON <-> a cis-delta15-C34:1-[acp] + Nicotinamide adenine dinucleotide in the cytosol. _RXN1G_396, encoded by G185E-5668.
- a cis-delta17-3-oxo-C36:1-[acp] + Nicotinamide adenine dinucleotide phosphate - reduced + PROTON <-> a cis-delta17-3-hydroxyC36:1-[acp] + Nicotinamide adenine dinucleotide phosphate in the cytosol. _RXN1G_881, encoded by G185E-5667.
- a cis-delta17-3-hydroxyC36:1-[acp] <-> a trans-delta2-cis-delta17-C36:2-[acp] + H2O in the cytosol. _RXN1G_912, encoded by G185E-4778 or G185E-4777.
- a trans-delta2-cis-delta17-C36:2-[acp] + Nicotinamide adenine dinucleotide - reduced + PROTON -> a cis-delta17-C36:1-[acp] + Nicotinamide adenine dinucleotide in the cytosol. _RXN1G_962, encoded by G185E-5668.
- a cis-delta19-3-oxo-C38:1-[acp] + Nicotinamide adenine dinucleotide phosphate - reduced + PROTON <-> a cis-delta19-3-hydroxyC38:1-[acp] + Nicotinamide adenine dinucleotide phosphate in the cytosol. _RXN1G_1053, encoded by G185E-5667.
- a cis-delta19-3-hydroxyC38:1-[acp] <-> a trans-delta2-cis-delta19-C38:2-[acp] + H2O in the cytosol. _RXN1G_1084, encoded by G185E-4778 or G185E-4777.
- a trans-delta2-cis-delta19-C38:2-[acp] + Nicotinamide adenine dinucleotide - reduced + PROTON <-> a cis-delta19-C38:1-[acp] + Nicotinamide adenine dinucleotide in the cytosol. _RXN1G_1130, encoded by G185E-5668.
- a cis-delta21-3-oxo-C40:1-[acp] + Nicotinamide adenine dinucleotide phosphate - reduced + PROTON <-> a cis-delta21-3-hydroxyC40:1-[acp] + Nicotinamide adenine dinucleotide phosphate in the cytosol. _RXN1G_287, encoded by G185E-5667.
- a cis-delta21-3-hydroxyC40:1-[acp] <-> a trans-delta2-cis-delta21-C40:2-[acp] + H2O in the cytosol. _RXN1G_355, encoded by G185E-4778 or G185E-4777.
- a trans-delta2-cis-delta21-C40:2-[acp] <-> a cis,cis-delta3,21-C40:2-[acp] in the cytosol. _RXN1G_53, encoded by G185E-5309 or G185E-5308.
- a cis,cis-delta5,17-3-oxo-C36:2-[acp] + Nicotinamide adenine dinucleotide phosphate - reduced + PROTON <-> a cis,cis-delta5,17-3-hydroxyC36:2[acp] + Nicotinamide adenine dinucleotide phosphate in the cytosol. _RXN1G_408, encoded by G185E-5667.
- a cis,cis-delta5,17-3-hydroxyC36:2[acp] <-> a trans-delta2-cis,cis-5,17-C36:3-[acp] + H2O in the cytosol. _RXN1G_464, encoded by G185E-4778 or G185E-4777.
- a trans-delta2-cis,cis-5,17-C36:3-[acp] + Nicotinamide adenine dinucleotide - reduced + PROTON <-> a cis,cis-delta5,17-C36:2-[acp] + Nicotinamide adenine dinucleotide in the cytosol. _RXN1G_193, encoded by G185E-5668.
- a cis,cis-delta7,19-3-oxo-C38:2-[acp] + Nicotinamide adenine dinucleotide phosphate - reduced + PROTON <-> a cis,cis-delta7,19-3-hydroxyC38:2-[acp] + Nicotinamide adenine dinucleotide phosphate in the cytosol. _RXN1G_262, encoded by G185E-5667.
- a cis,cis-delta7,19-3-hydroxyC38:2-[acp] <-> a trans-delta2-cis-cis-delta7-19-C38:3-[acp] + H2O in the cytosol. _RXN1G_308, encoded by G185E-4778 or G185E-4777.
- a trans-delta2-cis-cis-delta7-19-C38:3-[acp] + Nicotinamide adenine dinucleotide - reduced + PROTON <-> a cis,cis-delta7,19-C38:2-[acp] + Nicotinamide adenine dinucleotide in the cytosol. _RXN1G_339, encoded by G185E-5668.
- a cis,cis-delta9,21-3-oxo-C40:2-[acp] + Nicotinamide adenine dinucleotide phosphate - reduced + PROTON <-> a cis,cis-delta 9,21-3-hydroxy C40:2-[acyl-carrier-protein] + Nicotinamide adenine dinucleotide phosphate in the cytosol. _RXN1G_252, encoded by G185E-5667.
- a cis,cis-delta 9,21-3-hydroxy C40:2-[acyl-carrier-protein] <-> a trans-delta2-cis,cis-9,21-C40:3-[acp] + H2O in the cytosol. _RXN1G_309, encoded by G185E-4778 or G185E-4777.
- a trans-delta2-cis,cis-9,21-C40:3-[acp] + Nicotinamide adenine dinucleotide - reduced + PROTON <-> a cis,cis-delta9,21-C40:2-[acp] + Nicotinamide adenine dinucleotide in the cytosol. _RXN1G_509, encoded by G185E-5668.
- a cis,cis-delta11,23-3-oxo-C42:2-[acp] + Nicotinamide adenine dinucleotide phosphate - reduced + PROTON <-> a cis,cis-delta 11,23-3-hydroxy C42:2-[acyl-carrier-protein] + Nicotinamide adenine dinucleotide phosphate in the cytosol. _RXN1G_637, encoded by G185E-5667.
- a cis,cis-delta 11,23-3-hydroxy C42:2-[acyl-carrier-protein] <-> a trans-delta2-cis,cis-delta11,23-C42:3-[acp] + H2O in the cytosol. _RXN1G_127, encoded by G185E-4778 or G185E-4777.
- a trans-delta2-cis,cis-delta11,23-C42:3-[acp] + Nicotinamide adenine dinucleotide - reduced + PROTON <-> a cis,cis-delta11,23-C42:2-[acp] + Nicotinamide adenine dinucleotide in the cytosol. _RXN1G_196, encoded by G185E-5668.
- a cis,cis-delta13,25-3-oxo-C44:2-[acp] + Nicotinamide adenine dinucleotide phosphate - reduced + PROTON <-> a cis,cis 13,25-3-hydroxy C44:2-[acyl-carrier-protein] + Nicotinamide adenine dinucleotide phosphate in the cytosol. _RXN1G_203, encoded by G185E-5667.
- a cis,cis 13,25-3-hydroxy C44:2-[acyl-carrier-protein] <-> a trans-delta2-cis,cis-delta13,25-C44:3-[acp] + H2O in the cytosol. _RXN1G_294, encoded by G185E-4778 or G185E-4777.
- a trans-delta2-cis,cis-delta13,25-C44:3-[acp] + Nicotinamide adenine dinucleotide - reduced + PROTON <-> a cis,cis-delta13,25-C44:2-[acp] + Nicotinamide adenine dinucleotide in the cytosol. _RXN1G_337, encoded by G185E-5668.
- a cis,cis-delta15,27-3-oxo-C46:2-[acp] + Nicotinamide adenine dinucleotide phosphate - reduced + PROTON <-> a cis,cis-delta15,27-3-hydroxyC46:2-[acp] + Nicotinamide adenine dinucleotide phosphate in the cytosol. _RXN1G_481, encoded by G185E-5667.
- a cis,cis-delta15,27-3-hydroxyC46:2-[acp] <-> a trans-delta2-cis,cis-delta15,27-C46:3-[acp] + H2O in the cytosol. _RXN1G_554, encoded by G185E-4779 or G185E-4778.
- a trans-delta2-cis,cis-delta15,27-C46:3-[acp] + Nicotinamide adenine dinucleotide - reduced + PROTON <-> a cis,cis-delta15,27-C46:2-[acp] + Nicotinamide adenine dinucleotide in the cytosol. _RXN1G_607, encoded by G185E-5668.
- a cis,cis-delta17,29-3-oxo-C48:2-[acp] + Nicotinamide adenine dinucleotide phosphate - reduced + PROTON <-> a cis,cis-delta 17,29-3-hydroxy C48:2-[acyl-carrier-protein] + Nicotinamide adenine dinucleotide phosphate in the cytosol. _RXN1G_717, encoded by G185E-5667.
- a cis,cis-delta 17,29-3-hydroxy C48:2-[acyl-carrier-protein] <-> a trans-delta2-cis,cis-delta17,29-C48:3-[acp] + H2O in the cytosol. _RXN1G_760, encoded by G185E-4779 or G185E-4778.
- a trans-delta2-cis,cis-delta17,29-C48:3-[acp] + Nicotinamide adenine dinucleotide - reduced + PROTON <-> a cis,cis-delta17,29-C48:2-[acp] + Nicotinamide adenine dinucleotide in the cytosol. _RXN1G_820, encoded by G185E-5668.
- a cis,cis-delta19,31-3-oxo-C50:2-[acp] + Nicotinamide adenine dinucleotide phosphate - reduced + PROTON <-> a cis,cis-delta19,31-3-hydroxyC50:2-[acp] + Nicotinamide adenine dinucleotide phosphate in the cytosol. _RXN1G_951, encoded by G185E-5667.
- a cis,cis-delta19,31-3-hydroxyC50:2-[acp] <-> a trans-delta2-cis,cis-delta19,31-C50:3-[acp] + H2O in the cytosol. _RXN1G_1004, encoded by G185E-4779 or G185E-4778.
- a trans-delta2-cis,cis-delta19,31-C50:3-[acp] + Nicotinamide adenine dinucleotide - reduced + PROTON <-> a cis,cis-delta19,31-C50:2-[acp] + Nicotinamide adenine dinucleotide in the cytosol. _RXN1G_1057, encoded by G185E-5668.
- a cis,cis-delta5,23-3-oxo-C42:2-[acp] + Nicotinamide adenine dinucleotide phosphate - reduced + PROTON <-> a cis,cis-delta5,23-3-hydroxyC42:2-[acp] + Nicotinamide adenine dinucleotide phosphate in the cytosol. _RXN1G_182, encoded by G185E-5667.
- a cis,cis-delta5,23-3-hydroxyC42:2-[acp] <-> a trans-delta2-cis,cis-delta5,23-C42:3-[acp] + H2O in the cytosol. _RXN1G_214, encoded by G185E-4778 or G185E-4777.
- a trans-delta2-cis,cis-delta5,23-C42:3-[acp] + Nicotinamide adenine dinucleotide - reduced + PROTON <-> a cis,cis-delta5,23-C42:2-[acp] + Nicotinamide adenine dinucleotide in the cytosol. _RXN1G_248, encoded by G185E-5668.
- a cis,cis-delta7,25-3-oxo-C44:2-[acp] + Nicotinamide adenine dinucleotide phosphate - reduced + PROTON <-> a cis,cis-delta7,25-3-hydroxyC44:2-[acp] + Nicotinamide adenine dinucleotide phosphate in the cytosol. _RXN1G_384, encoded by G185E-5667.
- a cis,cis-delta7,25-3-hydroxyC44:2-[acp] <-> a trans-delta2-cis,cis-delta7,25-C44:3-[acp] + H2O in the cytosol. _RXN1G_425, encoded by G185E-4778 or G185E-4777.
- a trans-delta2-cis,cis-delta7,25-C44:3-[acp] + Nicotinamide adenine dinucleotide - reduced + PROTON <-> a cis,cis-delta7,25-C44:2-[acp] + Nicotinamide adenine dinucleotide in the cytosol. _RXN1G_468, encoded by G185E-5668.
- a cis,cis-delta9,27-3-oxo-C46:2-[acp] + Nicotinamide adenine dinucleotide phosphate - reduced + PROTON <-> a cis,cis-delta9,27-3-hydroxyC46:2-[acp] + Nicotinamide adenine dinucleotide phosphate in the cytosol. _RXN1G_613, encoded by G185E-5667.
- a cis,cis-delta9,27-3-hydroxyC46:2-[acp] <-> a trans-delta2-cis,cis-delta9,27-C46:3-[acp] + H2O in the cytosol. _RXN1G_645, encoded by G185E-4779 or G185E-4778.
- a trans-delta2-cis,cis-delta9,27-C46:3-[acp] + Nicotinamide adenine dinucleotide - reduced + PROTON <-> a cis,cis-delta9,27-C46:2-[acp] + Nicotinamide adenine dinucleotide in the cytosol. _RXN1G_686, encoded by G185E-5668.
- a cis,cis-delta11,29-3-oxo-C48:2-[acp] + Nicotinamide adenine dinucleotide phosphate - reduced + PROTON <-> a cis,cis-delta 11,29-3-hydroxy C48:2-[acyl-carrier-protein] + Nicotinamide adenine dinucleotide phosphate in the cytosol. _RXN1G_853, encoded by G185E-5667.
- a cis,cis-delta 11,29-3-hydroxy C48:2-[acyl-carrier-protein] <-> a trans-delta2-cis,cis-delta11,29-C48:3-[acp] + H2O in the cytosol. _RXN1G_884, encoded by G185E-4779 or G185E-4778.
- a trans-delta2-cis,cis-delta11,29-C48:3-[acp] + Nicotinamide adenine dinucleotide - reduced + PROTON <-> a cis,cis-delta11,29-C48:2-[acp] + Nicotinamide adenine dinucleotide in the cytosol. _RXN1G_915, encoded by G185E-5668.
- a cis,cis-delta13,31-3-oxo-C50:2-[acp] + Nicotinamide adenine dinucleotide phosphate - reduced + PROTON <-> a cis,cis-delta 13,31-3-hydroxy C50:2-[acyl-carrier-protein] + Nicotinamide adenine dinucleotide phosphate in the cytosol. _RXN1G_1050, encoded by G185E-5667.
- a cis,cis-delta 13,31-3-hydroxy C50:2-[acyl-carrier-protein] <-> a trans-delta2-cis,cis-delta13,31-C50:3-[acp] + H2O in the cytosol. _RXN1G_1081, encoded by G185E-4779 or G185E-4778.
- a trans-delta2-cis,cis-delta13,31-C50:3-[acp] + Nicotinamide adenine dinucleotide - reduced + PROTON <-> a cis,cis-delta13,31-C50:2-[acp] + Nicotinamide adenine dinucleotide in the cytosol. _RXN1G_1117, encoded by G185E-5668.
- a cis,cis-delta15,33-3-oxo-C52:2-[acp] + Nicotinamide adenine dinucleotide phosphate - reduced + PROTON <-> a cis,cis-delta 15,33-3-hydroxy-C52:2-[acyl-carrier-protein] + Nicotinamide adenine dinucleotide phosphate in the cytosol. _RXN1G_1247, encoded by G185E-5667.
- a cis,cis-delta 15,33-3-hydroxy-C52:2-[acyl-carrier-protein] <-> a trans-delta2-cis,cis-delta15,33-C52:3-[acp] + H2O in the cytosol. _RXN1G_1278, encoded by G185E-4779 or G185E-4778.
- a trans-delta2-cis,cis-delta15,33-C52:3-[acp] + Nicotinamide adenine dinucleotide - reduced + PROTON <-> a cis,cis-delta15,33-C52:2-[acp] + Nicotinamide adenine dinucleotide in the cytosol. _RXN1G_1325, encoded by G185E-5668.
- a cis,cis-delta19,37-3-oxo-C56:2-[acp] + Nicotinamide adenine dinucleotide phosphate - reduced + PROTON <-> a cis,cis-delta 19,37-3-hydroxy-C56:2-[acyl-carrier-protein] + Nicotinamide adenine dinucleotide phosphate in the cytosol. _RXN1G_409, encoded by G185E-5667.
- a cis,cis-delta 19,37-3-hydroxy-C56:2-[acyl-carrier-protein] <-> a trans-delta2-cis,cis-delta19,37-C56:3-[acp] + H2O in the cytosol. _RXN1G_440, encoded by G185E-4779 or G185E-4778.
- a trans-delta2-cis,cis-delta19,37-C56:3-[acp] + Nicotinamide adenine dinucleotide - reduced + PROTON <-> a cis,cis-delta19-37-C56:2-[acp] + Nicotinamide adenine dinucleotide in the cytosol. _RXN1G_471, encoded by G185E-5668.
- a cis,cis-delta21,39-3-oxo-C58:2-[acp] + Nicotinamide adenine dinucleotide phosphate - reduced + PROTON <-> a cis,cis-delta-21,39-3-hydroxy-C58:2-[acyl-carrier-protein] + Nicotinamide adenine dinucleotide phosphate in the cytosol. _RXN1G_617, encoded by G185E-5667.
- a cis,cis-delta-21,39-3-hydroxy-C58:2-[acyl-carrier-protein] <-> a trans-delta2-cis,cis-delta21,39-C58:3-[acp] + H2O in the cytosol. _RXN1G_648, encoded by G185E-4779 or G185E-4778.
- a trans-delta2-cis,cis-delta21,39-C58:3-[acp] + Nicotinamide adenine dinucleotide - reduced + PROTON <-> a cis,cis-delta21,39-C58:2-[acp] + Nicotinamide adenine dinucleotide in the cytosol. _RXN1G_679, encoded by G185E-5668.
- CPD1G-124 + 2-carboxyhexacosanoyl-CoA + PKS13 <-> 3-oxo-C78-alpha-mycolate-pks13 + AMP + Coenzyme A + CO2 in the cytosol. _RXN1G_181, no gene assigned.
- CPD1G-204 + 2-carboxyhexacosanoyl-CoA + PKS13 <-> 3-oxo-C85-cis-methoxy-mycolate-pks13 + Coenzyme A + AMP + CO2 in the cytosol. _RXN1G_98, no gene assigned.
- CPD1G-252 + 2-carboxyhexacosanoyl-CoA + PKS13 <-> 3-oxo-C86-trans-methoxy-mycolate-pks13 + CO2 + Coenzyme A + AMP in the cytosol. _RXN1G_295, no gene assigned.
- CPD1G-360 + 2-carboxyhexacosanoyl-CoA + PKS13 <-> 3-oxo-C86-cis-keto-mycolate-pks13 + CO2 + Coenzyme A + AMP in the cytosol. _RXN1G_296, no gene assigned.
- CPD1G-408 + 2-carboxyhexacosanoyl-CoA + PKS13 <-> 3-oxo-C87-trans-keto-mycolate-pks13 + CO2 + Coenzyme A + AMP in the cytosol. _RXN1G_297, no gene assigned.
- a (5Z)-3-oxo-dodec-5-enoyl-[acp] + Nicotinamide adenine dinucleotide phosphate - reduced + PROTON <-> a (3R)-hydroxy cis delta5-dodecenoyl-[acp] + Nicotinamide adenine dinucleotide phosphate in the cytosol. _RXN0_2142, encoded by EG11318.
- a (3R)-hydroxy cis delta5-dodecenoyl-[acp] <-> H2O + Trans-D3-cis-D5-dodecenoyl-ACPs in the cytosol. _RXN0_2144, encoded by EG11284.
- Trans-D3-cis-D5-dodecenoyl-ACPs + Nicotinamide adenine dinucleotide - reduced + PROTON <-> Nicotinamide adenine dinucleotide + Cis-dodec-5-enoyl-[acyl-carrier protein] (n-C12:1) in the cytosol. _RXN0_2145, encoded by EG11528.
- Acyl-[acyl-carrier protein] + Glycerol 3-phosphate -> 1 Acyl sn glycerol 3 phosphate + Acyl carrier protein in the cytosol. _RXN_10462, encoded by AT1G32200 or HS04350 or EG10740.
- PROTON + Glycerol 3-phosphate + CTP <-> CDPglycerol + Diphosphate in the cytosol. _27739_RXN, encoded by BSU35740 or G-44668 or G-44685.
- Dihydroxyacetone phosphate + Iminoaspartate -> Phosphate + Quinolinate + 2 H2O in the cytosol. _QUINOLINATE_SYNTHA_RXN, encoded by AT5G50210 or EG10630.
- 2 PROTON + 5-Phospho-alpha-D-ribose 1-diphosphate + Quinolinate -> CO2 + Nicotinate D-ribonucleotide + Diphosphate in the cytosol. _QUINOPRIBOTRANS_RXN, encoded by YFR047C or G-9689 or G-9690 or AT2G01350 or HS02508 or EG11546.
- Nicotinate D-ribonucleotide + 5,6-Dimethylbenzimidazole -> N1-(5-Phospho-alpha-D-ribosyl)-5,6-dimethylbenzimidazole + Nicotinate + PROTON in the cytosol. _DMBPPRIBOSYLTRANS_RXN, encoded by G-10055 or G-10080 or G-44074 or G-44075.
- Nicotinate + 5-Phospho-alpha-D-ribose 1-diphosphate + ATP + H2O -> Nicotinate D-ribonucleotide + Diphosphate + ADP + Phosphate in the cytosol. _NICOTINATEPRIBOSYLTRANS_RXN, encoded by YOR209C or EG10742.
- Nicotinate D-ribonucleotide + ATP + PROTON <-> Deamino-NAD+ + Diphosphate in the cytosol. _NICONUCADENYLYLTRAN_RXN, encoded by YGR010W or YLR328W or HS10701 or HS08173 or HS08953 or G6350.
- Ammonia + ATP + Deamino-NAD+ -> PROTON + AMP + Diphosphate + Nicotinamide adenine dinucleotide in the cytosol. _NAD_SYNTH_NH3_RXN, encoded by EG10663.
- ATP + Deamino-NAD+ + L-Glutamine + H2O -> PROTON + L-Glutamate + AMP + Diphosphate + Nicotinamide adenine dinucleotide in the cytosol. _NAD_SYNTH_GLN_RXN, encoded by YHR074W or HS10587 or EG10663.
- GDP-4-dehydro-6-deoxy-D-mannose + L-Glutamate <-> GDP-4-amino-4,6-dideoxy-alpha-D-mannose(1-) + 2-Oxoglutarate in the cytosol. _RXN_8953, encoded by G-10346.
- 2-Oxoglutarate + L-Glutamine + Nicotinamide adenine dinucleotide phosphate - reduced + PROTON -> 2 L-Glutamate + Nicotinamide adenine dinucleotide phosphate in the cytosol. _GLUTAMATESYN_RXN, encoded by EG10403 or EG10404 or G-9964 or G-9965 or G-9961 or G-9960 or G-9959.
- GDP-4-dehydro-6-deoxy-D-mannose + L-Glutamate -> 2-GDP-(2S,3S,6R)-3-hydroxy-5-amino-6-methyl-3,6-dihydro-2H-pyran + 2-Oxoglutarate + H2O + PROTON in the cytosol. _RXN_8954, encoded by G-10352.
- Nicotinamide adenine dinucleotide - reduced + 2-Oxoglutarate + Ammonia + PROTON -> Nicotinamide adenine dinucleotide + H2O + L-Glutamate in the cytosol. _GLUTAMATE_DEHYDROGENASE_NADP__RXN, encoded by G-205 or HS07548 or HS00018 or G-11934.
- ATP + L-Glutamate + 5,6,7,8-tetrahydromethanopterin -> PROTON + Tetrahydrosarcinapterin + ADP + Phosphate in the cytosol. _RXN_11103, encoded by G-11705.
- PROTON + 2-GDP-(2S,3S,6R)-3-hydroxy-5-amino-6-methyl-3,6-dihydro-2H-pyran <-> 2-GDP-(2S,3S,6R)-3-hydroxy-5-imino-6-methyloxane in the cytosol. _RXN_15217, no gene assigned.
- 2-GDP-(2S,3S,6R)-3-hydroxy-5-imino-6-methyloxane + H2O <-> ACAXSHCRYZSKNE-FFJBUIDMSA-L + Ammonia in the cytosol. _RXN_15218, no gene assigned.
- ACAXSHCRYZSKNE-FFJBUIDMSA-L + Nicotinamide adenine dinucleotide - reduced + PROTON <-> GDP-beta-L-colitose + Nicotinamide adenine dinucleotide in the cytosol. _RXN_8955, encoded by G-10353.
- CDP-diacylglycerol(2-) + L-Serine <-> CMP + Phosphatidylserine + PROTON in the cytosol. _PHOSPHASERSYN_RXN, encoded by G-9858 or G-11081 or EG10781.
- Phosphatidylserine + PROTON <-> L-1-PHOSPHATIDYL-ETHANOLAMINE + CO2 in the cytosol. _PHOSPHASERDECARB_RXN, encoded by HS01985 or AT5G57190 or AT4G25970 or AT4G16700 or EG10775.
- H2O + CTP -> PROTON + Phosphate + CDP in the cytosol. _RXN_12195, encoded by HS06064 or G-15527.
- CDP + Reduced thioredoxin -> DCDP + Oxidized thioredoxin + H2O in the cytosol. _CDPREDUCT_RXN, encoded by G-12120 or G-12124 or G-12125 or HS10398 or HS09541 or AT3G23580 or AT2G21790 or YER070W or YGR180C or YJL026W or EG10661 or EG10660.
- 3'-Phosphoadenylyl sulfate + Reduced thioredoxin <-> Adenosine 3',5'-bisphosphate + Oxidized thioredoxin + 2 PROTON + Sulfite in the cytosol. _1848_RXN, encoded by YPR167C or EG10189.
- Adenosine 3',5'-bisphosphate + H2O -> Phosphate + AMP in the cytosol. _325_BISPHOSPHATE_NUCLEOTIDASE_RXN, encoded by EG10043.
- Oxidized thioredoxin + Nicotinamide adenine dinucleotide phosphate - reduced + PROTON -> Reduced thioredoxin + Nicotinamide adenine dinucleotide phosphate in the cytosol. _THIOREDOXIN_REDUCT_NADPH_RXN, encoded by G-195 or G-11627 or EG11032.
- UDP + Reduced thioredoxin -> DUDP + Oxidized thioredoxin + H2O in the cytosol. _UDPREDUCT_RXN, encoded by HS10398 or HS09541 or AT3G23580 or AT2G21790 or YER070W or YGR180C or YJL026W or EG10661 or EG10660.
- ADP + Reduced thioredoxin -> DADP + Oxidized thioredoxin + H2O in the cytosol. _ADPREDUCT_RXN, encoded by HS10398 or HS09541 or AT3G23580 or AT2G21790 or YER070W or YGR180C or YJL026W or EG10661 or EG10660.
- ADP + Reduced-NrdH-Proteins <-> DADP + Oxidized-NrdH-Proteins + H2O in the cytosol. _RXN0_747, encoded by G-10550 or G-10551 or EG12381 or EG20257.
- GDP + Reduced-NrdH-Proteins <-> DGDP + Oxidized-NrdH-Proteins + H2O in the cytosol. _RXN0_748, encoded by G-10550 or G-10551 or EG12381 or EG20257.
- GDP + Reduced thioredoxin -> DGDP + Oxidized thioredoxin + H2O in the cytosol. _GDPREDUCT_RXN, encoded by HS10398 or HS09541 or AT3G23580 or AT2G21790 or YER070W or YGR180C or YJL026W or EG10661 or EG10660.
- 3 Nicotinamide adenine dinucleotide phosphate - reduced + 5 PROTON + Sulfite <-> Hydrogen sulfide + 3 Nicotinamide adenine dinucleotide phosphate + 3 H2O in the cytosol. _SULFITE_REDUCT_RXN, encoded by YJR137C or YFR030W or EG10190 or EG10191.
- O Acetyl L homoserine + Hydrogen sulfide -> PROTON + L-Homocysteine + Acetate in the cytosol. _ACETYLHOMOSER_CYS_RXN, encoded by YLR303W or G-7085 or G18NG-10215.
- 5 Methyltetrahydropteroyltri L glutamate + L-Homocysteine -> Tetrahydropteroyltri L glutamate + L-Methionine in the cytosol. _HOMOCYSMET_RXN, encoded by YER091C or G-7121 or AT5G17920 or AT3G03780 or G-9131 or G18NG-10711 or G-11130 or EG10584.
- O-Acetyl-L-serine + Hydrogen sulfide -> L-Cysteine + Acetate + PROTON in the cytosol. _ACSERLY_RXN, encoded by AT4G14880 or AT2G43750 or AT3G59760 or G-16008 or G-58359 or EG10193 or EG10192.
- TRNA(Cys) + L-Cysteine + ATP <-> L-Cysteinyl-tRNA(Cys) + Diphosphate + AMP in the cytosol. _CYSTEINE__TRNA_LIGASE_RXN, encoded by EG10196.
- Unsulfurated-Sulfur-Acceptors + L-Cysteine -> L-Alanine + S-sulfanyl-[sulfur acceptor] in the cytosol. _RXN_12588, encoded by G6906 or G3O-29283 or BSU29590 or HS01304 or G7325.
- TRNA(Ala) + L-Alanine + ATP <-> L-Alanyl-tRNA(Ala) + Diphosphate + AMP in the cytosol. _ALANINE__TRNA_LIGASE_RXN, encoded by EG10034.
- CDP + ATP -> CTP + ADP in the cytosol. _CDPKIN_RXN, encoded by HS04463 or HS00300 or AT4G09320 or YKL067W or EG10650 or EG10032.
- 4.13333e-05 ATP + 6.75257e-05 UTP + 6.78765e-05 CTP + 8.75243e-05 GTP -> RNA in the cytosol. _BM_RNA, no gene assigned.
- ATP + CMP <-> ADP + CDP in the cytosol. _RXN_11832, encoded by G-180 or HS08663 or AT5G26667 or YKL024C or EG11265.
- Pyruvate + L-Valine -> L-Alanine + 3-Methyl-2-oxobutanoate in the cytosol. _VALINE_PYRUVATE_AMINOTRANSFER_RXN, encoded by EG10107.
- 1e-06 D-Ribose 5-phosphate + 1e-06 1,6-di-O-phosphono-beta-D-fructofuranose + 3e-06 Beta-D-Fructose 6-phosphate + 3e-06 Glyceraldehyde 3-phosphate + 1.5e-07 6-Phospho-D-gluconate + 3e-09 2-Dehydro-3-deoxy-D-gluconate 6-phosphate + 6e-06 3-Phospho-D-glycerate + 5e-06 Phosphoenolpyruvate + 1.5e-05 Pyruvate + 1e-07 Acetyl-CoA + 2e-06 Succinate + 4e-06 L-Malate + 1e-06 Fumarate + 1e-06 Citrate + 1e-06 (R)-Glycerate + 2.9e-05 Diphosphate -> Intracellular_Metabolites in the cytosol. _BM_Intracellular_Metabolites, no gene assigned.
- 6-hydroxymethyl-dihydropterin pyrophosphate + 4-Aminobenzoate -> 4-{[(2-amino-4-oxo-3,4,7,8-tetrahydropteridin-6-yl)methyl]amino}benzoate + Diphosphate in the cytosol. _H2PTEROATESYNTH_RXN, encoded by G-6819 or G-34502 or EG50011.
- 1-deoxy-1-(N6-lysino)-D-fructose + ATP -> 4-Phospho-L-aspartate + ADP in the cytosol. _ASPARTATEKIN_RXN, encoded by G-55014 or G-4962 or G-4961 or G-5062 or G-5061 or G-5063 or AT3G02020 or G-58240 or BSU16760 or EG10590 or EG10998 or EG10550.
- 4-Phospho-L-aspartate + Nicotinamide adenine dinucleotide phosphate - reduced + PROTON <-> L-Aspartate 4-semialdehyde + Phosphate + Nicotinamide adenine dinucleotide phosphate in the cytosol. _ASPARTATE_SEMIALDEHYDE_DEHYDROGENASE_RXN, encoded by G-55013 or G-5064 or AT1G14810 or G-12137 or G-58241 or EG10088.
- L-Aspartate 4-semialdehyde + 1,3-DIAMINOPROPANE + Nicotinamide adenine dinucleotide phosphate - reduced + PROTON -> (2S)-2-ammonio-4-[(3-ammoniopropyl)ammonio]butanoate + Nicotinamide adenine dinucleotide phosphate + H2O in the cytosol. _RXN_11565, encoded by G-12133 or G-55123.